One subsystem of Selaginella_moellendorffii_SEED_model (dengxiao01/model_contorl), a genome-scale metabolic model of Selaginella moellendorffii: 6 reactions and 5 genes.
The model file names no subsystems; reactions are grouped by the subsystem or pathway that their identifiers have in BiGG, VMH, KEGG or MetaCyc, so a group may be only a fragment of its pathway.

1. S malate NAD plus oxidoreductase decarboxylating m0, EC 1.1.1.38, 1.1.1.39
   NAD + L-Malate => NADH + CO2 + Pyruvate  (mitochondria_0)
   Genes: 176472

2. (S)-Malate:NADP+ oxidoreductase(oxaloacetate-decarboxylating), EC 1.1.1.40
   NADP + L-Malate => NADPH + CO2 + Pyruvate  (stroma_0)
   Genes: 130484 or 142026

3. ATP pyruvate phosphate phosphotransferase d0, EC 2.7.9.1
   ATP + Phosphate + Pyruvate => PPi + AMP + Phosphoenolpyruvate + 2 H+  (stroma_0)
   Genes: 230748

4. acetyl CoA glyoxylate C acetyltransferase thioester hydrolysing carboxymethyl forming, EC 2.3.3.9, 4.1.3.2
   H2O + Acetyl-CoA + Glyoxalate => CoA + H+ + L-Malate  (cytosol_0)
   Genes: 229879

5. (S)-Malate:NADP+ oxidoreductase(oxaloacetate-decarboxylating), EC 1.1.1.40
   NADP + L-Malate => NADPH + CO2 + Pyruvate  (cytosol_0)
   Genes: 130484 or 142026

6. ATP:pyruvate,water phosphotransferase, EC 2.7.9.2
   H2O + ATP + Pyruvate => Phosphate + AMP + Phosphoenolpyruvate + 3 H+  (cytosol_0)
   Genes: unknown gene

Genes: 230748, 176472, 130484, 142026, 229879

Subsystem: Pyruvate metabolism